One subsystem of AGORA2 Collinsella ihuae GD8, a genome-scale metabolic model of Collinsella ihuae GD8, version 2.01: 13 reactions and 9 genes.

1. glycogen synthase (ADPGlc), EC 2.4.1.21
   ADP alpha-D-glucoside(2-) → ADP + Glycogen + H+  (cytosol)
   Genes: BN3789_RS07830

2. glycogen phosphorylase
   Glycogen + phosphate → D-Glucose 1-phosphate  (cytosol)
   Genes: BN3789_RS07815

3. Maltodextrin phosphorylase (maltopentaose), EC 2.4.1.1
   maltopentaose + phosphate ⇌ D-Glucose 1-phosphate + Maltotetraose  (cytosol)
   Genes: BN3789_RS07815

4. Maltodextrin phosphorylase (maltohexaose), EC 2.4.1.1
   Maltohexaose + phosphate ⇌ D-Glucose 1-phosphate + maltopentaose  (cytosol)
   Genes: BN3789_RS07815

5. Amylomaltase (maltopentaose), EC 2.4.1.25
   Maltose + maltopentaose → D-glucose + Maltohexaose  (cytosol)
   Genes: BN3789_RS07835

6. Maltose phosphorylase, EC 2.4.1.8
   Maltose + phosphate ⇌ beta D-Glucose 1-phosphate + D-glucose  (cytosol)
   Genes: BN3789_RS07815

7. Amylomaltase (maltohexaose), EC 2.4.1.25
   Maltose + Maltohexaose → D-glucose + maltoheptaose  (cytosol)
   Genes: BN3789_RS07835

8. Amylomaltase (maltotetraose), EC 2.4.1.25
   Maltose + Maltotetraose → D-glucose + maltopentaose  (cytosol)
   Genes: BN3789_RS07835

9. maltodextrin phosphorylase
   Maltotetraose + phosphate → D-Glucose 1-phosphate + maltotriose  (cytosol)
   Genes: BN3789_RS07815

10. Amylomaltase (maltotriose), EC 2.4.1.25
   Maltose + maltotriose → D-glucose + Maltotetraose  (cytosol)
   Genes: BN3789_RS07835

11. Alpha-Glucosidase, EC 3.2.1.20
   H2O + Maltose → 2 D-glucose  (cytosol)
   Genes: BN3789_RS09380

12. maltose-6-phosphate hydrolase, EC 3.2.1.122
   H2O + Maltose 6-phosphate → D-Glucose 6-phosphate + D-glucose  (cytosol)
   Genes: BN3789_RS05625 or BN3789_RS05435 or BN3789_RS06000 or BN3789_RS04025

13. trehalose-6-phosphate hydrolase, EC 3.2.1.93
   H2O + alpha,alpha-Trehalose 6-phosphate → D-Glucose 6-phosphate + D-glucose  (cytosol)
   Genes: BN3789_RS00380

Genes: BN3789_RS07835, BN3789_RS07815, BN3789_RS07830, BN3789_RS09380, BN3789_RS05625, BN3789_RS05435, BN3789_RS06000, BN3789_RS04025, BN3789_RS00380

Subsystem: Starch and sucrose metabolism